# Glutathione metabolism - Lactobacillus helveticus KLDS1.8701
KEGG pathway lhd00480
Organism: Lactobacillus helveticus KLDS1.8701 (Prokaryotes > Bacteria > Bacilli > Lactobacillus)
Projected from a reference pathway through KEGG orthologs, so not all of it need apply to this organism.
Class: Metabolism > Metabolism of other amino acids

## Reactions
  NADPH + Glutathione disulfide => NADP+ + Glutathione. 2 Glutathione + NADP+ <=> Glutathione disulfide + NADPH + H+ (R00115, EC 1.8.1.7). Catalysed by glutathione reductase (NADPH): HUO_06050.
  Cys-Gly => Glycine + L-Cysteine. Cys-Gly + H2O <=> L-Cysteine + Glycine (R00899, EC 3.4.11.2). Catalysed by aminopeptidase N: HUO_10525.
  R-S-Cysteinylglycine => S-Substituted L-cysteine + Glycine. R-S-Cysteinylglycine + H2O <=> S-Substituted L-cysteine + Glycine (R04951, EC 3.4.11.2). Catalysed by aminopeptidase N: HUO_10525.
  NADP+ => NADPH. 6-Phospho-D-gluconate + NADP+ <=> D-Ribulose 5-phosphate + CO2 + NADPH + H+ (R01528, EC 1.1.1.44). Catalysed by 6-phosphogluconate dehydrogenase: HUO_00820.
  NADP+ => NADPH. beta-D-Glucose 6-phosphate + NADP+ <=> D-Glucono-1,5-lactone 6-phosphate + NADPH + H+ (R02736, EC 1.1.1.363, 1.1.1.49). Catalysed by glucose-6-phosphate 1-dehydrogenase: HUO_03105.
  L-Ornithine => Putrescine. L-Ornithine <=> Putrescine + CO2 (R00670, EC 4.1.1.17). Catalysed by ornithine decarboxylase: HUO_10020.
